Pathway: Nucleotide metabolism - Muribaculum intestinale
KEGG pathway pary01232
Organism: Muribaculum intestinale (Prokaryotes > Bacteria > Bacteroidota > Muribaculum)
Genes are placed on KEGG's reference pathway by orthology. The organism may not use every step.
Class: Pathway map

Guanine ribonucleotide biosynthesis, IMP => GDP,GTP (module M00050, complete in this genome)
(1) IMP => Xanthosine 5'-phosphate. IMP + NAD+ + H2O <=> Xanthosine 5'-phosphate + NADH + H+ (R01130, EC 1.1.1.205). Catalysed by IMP dehydrogenase: A4V02_03125.
(2) Xanthosine 5'-phosphate => GMP. ATP + Xanthosine 5'-phosphate + Ammonia <=> AMP + Diphosphate + GMP (R01230, EC 6.3.5.2). Catalysed by GMP synthase (glutamine-hydrolysing): A4V02_00095. Alternatively: ATP + Xanthosine 5'-phosphate + L-Glutamine + H2O <=> AMP + Diphosphate + GMP + L-Glutamate (R01231, EC 6.3.5.2). Catalysed by GMP synthase (glutamine-hydrolysing): A4V02_00095.
(3) GMP <=> GDP. ATP + GMP <=> ADP + GDP (R00332, EC 2.7.4.8). Catalysed by guanylate kinase: A4V02_07495.
(4) GDP <=> GTP. ATP + GDP <=> ADP + GTP (R00330, EC 2.7.4.6). Catalysed by nucleoside-diphosphate kinase: A4V02_10245.

Pyrimidine ribonucleotide biosynthesis, UMP => UDP/UTP,CDP/CTP (module M00052, complete in this genome)
(1) UMP <=> UDP. ATP + UMP <=> ADP + UDP (R00158, EC 2.7.4.22). Catalysed by uridylate kinase: A4V02_10540.
(2) UDP <=> UTP. ATP + UDP <=> ADP + UTP (R00156, EC 2.7.4.6). Catalysed by nucleoside-diphosphate kinase: A4V02_10245.
(3) UTP => CTP. ATP + UTP + Ammonia <=> ADP + Orthophosphate + CTP (R00571, EC 6.3.4.2). Catalysed by CTP synthase: A4V02_00140. Alternatively: ATP + UTP + L-Glutamine + H2O <=> ADP + Orthophosphate + CTP + L-Glutamate (R00573, EC 6.3.4.2). Catalysed by CTP synthase: A4V02_00140.
(4) CTP <=> CDP. ATP + CDP <=> ADP + CTP (R00570, EC 2.7.4.6). Catalysed by nucleoside-diphosphate kinase: A4V02_10245.

Adenine ribonucleotide biosynthesis, IMP => ADP,ATP (module M00049, complete in this genome)
(1) IMP => N6-(1,2-Dicarboxyethyl)-AMP. GTP + IMP + L-Aspartate <=> GDP + Orthophosphate + N6-(1,2-Dicarboxyethyl)-AMP (R01135, EC 6.3.4.4). Catalysed by adenylosuccinate synthase: A4V02_07805.
(2) N6-(1,2-Dicarboxyethyl)-AMP => AMP. N6-(1,2-Dicarboxyethyl)-AMP <=> Fumarate + AMP (R01083, EC 4.3.2.2). Catalysed by adenylosuccinate lyase: A4V02_02485.
(3) AMP <=> ADP. ATP + AMP <=> 2 ADP (R00127, EC 2.7.4.3). Catalysed by adenylate kinase: A4V02_07675.
(4) ADP <=> ATP. ATP + NDP <=> ADP + Nucleoside triphosphate (R00331, EC 2.7.4.6). Catalysed by nucleoside-diphosphate kinase: A4V02_10245.

Deoxyribonucleotide biosynthesis, ADP/GDP/CDP/UDP => dATP/dGTP/dCTP/dUTP (module M00053, partly present)
(1) ADP => dADP. dADP + Thioredoxin disulfide + H2O <=> Thioredoxin + ADP (R02017, EC 1.17.4.1). Catalysed by ribonucleoside-diphosphate reductase alpha chain: A4V02_06615.
(2) dADP <=> dATP. ATP + dADP <=> ADP + dATP (R01137, EC 2.7.4.6). Catalysed by nucleoside-diphosphate kinase: A4V02_10245.
(3) New starting compound: GDP => dGDP. dGDP + Thioredoxin disulfide + H2O <=> GDP + Thioredoxin (R02019, EC 1.17.4.1). Catalysed by ribonucleoside-diphosphate reductase alpha chain: A4V02_06615.
(4) dGDP <=> dGTP. ATP + dGDP <=> ADP + dGTP (R01857, EC 2.7.4.6). Catalysed by nucleoside-diphosphate kinase: A4V02_10245.
(5) New starting compound: CDP => dCDP. dCDP + Thioredoxin disulfide + H2O <=> Thioredoxin + CDP (R02024, EC 1.17.4.1). Catalysed by ribonucleoside-diphosphate reductase alpha chain: A4V02_06615.
(6) dCDP <=> dCTP. ATP + dCDP <=> ADP + dCTP (R02326, EC 2.7.4.6). Catalysed by nucleoside-diphosphate kinase: A4V02_10245.
(7) New starting compound: UDP <=> dUDP. dUDP + Thioredoxin disulfide + H2O <=> Thioredoxin + UDP (R02018, EC 1.17.4.1). Catalysed by ribonucleoside-diphosphate reductase alpha chain: A4V02_06615.
(8) dUDP <=> dUTP. ATP + dUDP <=> ADP + dUTP (R02331, EC 2.7.4.6). Catalysed by nucleoside-diphosphate kinase: A4V02_10245.

Pyrimidine deoxyribonucleotide biosynthesis, UDP => dTTP (module M00938, partly present)
(1) UDP <=> dUDP. Reaction R02018 (A4V02_06615), as in step 7 of module M00053.
(2) dUDP <=> dUTP. Reaction R02331 (A4V02_10245), as in step 8 of module M00053.
(3) dUTP => dUMP. dUTP + H2O <=> dUMP + Diphosphate (R02100, EC 3.6.1.23). Catalysed by dUTP diphosphatase: A4V02_00735.
(4) dUMP => dTMP. dUMP + 5,10-Methylenetetrahydrofolate <=> Dihydrofolate + dTMP (R02101, EC 2.1.1.45). Catalysed by thymidylate synthase: A4V02_11920.
(5) dTMP => dTDP. Reaction R02094. No gene is listed for this step.
(6) dTDP <=> dTTP. ATP + dTDP <=> ADP + dTTP (R02093, EC 2.7.4.6). Catalysed by nucleoside-diphosphate kinase: A4V02_10245.

Adenine ribonucleotide degradation, AMP => Urate (module M00958, partly present)
(1) AMP => IMP. Reaction R00181. No gene is listed for this step.
(2) IMP => Inosine. IMP + H2O <=> Inosine + Orthophosphate (R01126, EC 3.1.3.5). Catalysed by 5'/3'-nucleotidase: A4V02_04845; 5'-nucleotidase / UDP-sugar diphosphatase: A4V02_01410.
(3) From the substrate of step 1: AMP => Adenosine. AMP + H2O <=> Adenosine + Orthophosphate (R00183, EC 3.1.3.5). Catalysed by 5'/3'-nucleotidase: A4V02_04845; 5'-nucleotidase / UDP-sugar diphosphatase: A4V02_01410.
(4) Adenosine => Inosine. Adenosine + H2O <=> Inosine + Ammonia (R01560, EC 3.5.4.4). Catalysed by purine-nucleoside/S-methyl-5'-thioadenosine phosphorylase / adenosine deaminase: A4V02_07975.
(5) Inosine <=> Hypoxanthine. Inosine + Orthophosphate <=> Hypoxanthine + alpha-D-Ribose 1-phosphate (R01863, EC 2.4.2.1). Catalysed by purine-nucleoside phosphorylase: A4V02_09270; purine-nucleoside/S-methyl-5'-thioadenosine phosphorylase / adenosine deaminase: A4V02_07975.
(6) Hypoxanthine => Xanthine. Reaction R01768 or R01769. No gene is listed for this step.
(7) Xanthine => Urate. Reaction R02103 or R02107. No gene is listed for this step.

Guanine ribonucleotide degradation, GMP => Urate (module M00959, partly present)
(1) GMP => Guanosine. GMP + H2O <=> Guanosine + Orthophosphate (R01227, EC 3.1.3.5). Catalysed by 5'/3'-nucleotidase: A4V02_04845; 5'-nucleotidase / UDP-sugar diphosphatase: A4V02_01410.
(2) Guanosine <=> Guanine. Guanosine + Orthophosphate <=> Guanine + alpha-D-Ribose 1-phosphate (R02147, EC 2.4.2.1). Catalysed by purine-nucleoside phosphorylase: A4V02_09270; purine-nucleoside/S-methyl-5'-thioadenosine phosphorylase / adenosine deaminase: A4V02_07975.
(3) Guanine => Xanthine. Guanine + H2O <=> Xanthine + Ammonia (R01676, EC 3.5.4.3). Catalysed by guanine deaminase: A4V02_01670.
(4) Xanthine => Urate. Reaction R02103 or R02107. No gene is listed for this step.

Further reactions
  Adenine <=> AMP. AMP + Diphosphate <=> Adenine + 5-Phospho-alpha-D-ribose 1-diphosphate (R00190, EC 2.4.2.7). Catalysed by adenine phosphoribosyltransferase: A4V02_11870.
  Hypoxanthine => IMP. IMP + Diphosphate <=> Hypoxanthine + 5-Phospho-alpha-D-ribose 1-diphosphate (R01132, EC 2.4.2.8). Catalysed by hypoxanthine phosphoribosyltransferase: A4V02_07670.
  dGTP => Deoxyguanosine. dGTP + H2O <=> Deoxyguanosine + Triphosphate (R01856, EC 3.1.5.1). Catalysed by dGTPase: A4V02_10580.
  dGMP => Deoxyguanosine. dGMP + H2O <=> Deoxyguanosine + Orthophosphate (R01968, EC 3.1.3.5). Catalysed by 5'/3'-nucleotidase: A4V02_04845; 5'-nucleotidase / UDP-sugar diphosphatase: A4V02_01410.
  Deoxyguanosine <=> Guanine. Deoxyguanosine + Orthophosphate <=> Guanine + 2-Deoxy-D-ribose 1-phosphate (R01969, EC 2.4.2.1). Catalysed by purine-nucleoside phosphorylase: A4V02_09270.
  Guanine => GMP. GMP + Diphosphate <=> Guanine + 5-Phospho-alpha-D-ribose 1-diphosphate (R01229, EC 2.4.2.8). Catalysed by hypoxanthine phosphoribosyltransferase: A4V02_07670.
  dGMP <=> dGDP. ATP + dGMP <=> ADP + dGDP (R02090, EC 2.7.4.8). Catalysed by guanylate kinase: A4V02_07495.
  Uracil => UMP. UMP + Diphosphate <=> Uracil + 5-Phospho-alpha-D-ribose 1-diphosphate (R00966, EC 2.4.2.9). Catalysed by uracil phosphoribosyltransferase: A4V02_11800.
  UMP => Uridine. UMP + H2O <=> Uridine + Orthophosphate (R00963, EC 3.1.3.5). Catalysed by 5'/3'-nucleotidase: A4V02_04845; 5'-nucleotidase / UDP-sugar diphosphatase: A4V02_01410.
  Uridine => UMP. ATP + Uridine <=> ADP + UMP (R00964, EC 2.7.1.48). Catalysed by uridine kinase: A4V02_01525, A4V02_13300.
  Uridine => UMP. GTP + Uridine <=> GDP + UMP (R00968, EC 2.7.1.48). Catalysed by uridine kinase: A4V02_01525, A4V02_13300.
  Uridine <=> Uracil. Uridine + Orthophosphate <=> Uracil + alpha-D-Ribose 1-phosphate (R01876, EC 2.4.2.3). Catalysed by uridine phosphorylase: A4V02_00925.
  CMP => Cytidine. CMP + H2O <=> Cytidine + Orthophosphate (R00511, EC 3.1.3.5). Catalysed by 5'/3'-nucleotidase: A4V02_04845; 5'-nucleotidase / UDP-sugar diphosphatase: A4V02_01410.
  Cytidine => CMP. ATP + Cytidine <=> ADP + CMP (R00513, EC 2.7.1.48). Catalysed by uridine kinase: A4V02_01525, A4V02_13300.
  CMP <=> CDP. ATP + CMP <=> ADP + CDP (R00512, EC 2.7.4.25). Catalysed by CMP/dCMP kinase: A4V02_04040.
  Cytidine => CMP. GTP + Cytidine <=> GDP + CMP (R00517, EC 2.7.1.48). Catalysed by uridine kinase: A4V02_01525, A4V02_13300.
  Cytidine => Uridine. Cytidine + H2O <=> Uridine + Ammonia (R01878, EC 3.5.4.5). Catalysed by cytidine deaminase: A4V02_04305.
  dCMP => dUMP. dCMP + H2O <=> dUMP + Ammonia (R01663, EC 3.5.4.12). Catalysed by dCMP deaminase: A4V02_00870.
  dUMP => Deoxyuridine. dUMP + H2O <=> Deoxyuridine + Orthophosphate (R02102, EC 3.1.3.5). Catalysed by 5'/3'-nucleotidase: A4V02_04845; 5'-nucleotidase / UDP-sugar diphosphatase: A4V02_01410.
  Deoxyuridine => dUMP. ATP + Deoxyuridine <=> ADP + dUMP (R02099, EC 2.7.1.21). Catalysed by thymidine kinase: A4V02_12200.
  dCMP => Deoxycytidine. dCMP + H2O <=> Deoxycytidine + Orthophosphate (R01664, EC 3.1.3.5). Catalysed by 5'/3'-nucleotidase: A4V02_04845; 5'-nucleotidase / UDP-sugar diphosphatase: A4V02_01410.
  dCMP <=> dCDP. ATP + dCMP <=> ADP + dCDP (R01665, EC 2.7.4.25). Catalysed by CMP/dCMP kinase: A4V02_04040.
  Deoxycytidine => Deoxyuridine. Deoxycytidine + H2O <=> Deoxyuridine + Ammonia (R02485, EC 3.5.4.5). Catalysed by cytidine deaminase: A4V02_04305.
  dTMP => Thymidine. dTMP + H2O <=> Thymidine + Orthophosphate (R01569, EC 3.1.3.5). Catalysed by 5'/3'-nucleotidase: A4V02_04845; 5'-nucleotidase / UDP-sugar diphosphatase: A4V02_01410.
  Thymidine => dTMP. ATP + Thymidine <=> ADP + dTMP (R01567, EC 2.7.1.21). Catalysed by thymidine kinase: A4V02_12200.
  dTTP => dTMP. dTTP + H2O <=> dTMP + Diphosphate (R11323, EC 3.6.1.-). Catalysed by nucleoside triphosphate pyrophosphatase: A4V02_09060.
  Adenosine <=> Adenine. Adenosine + Orthophosphate <=> Adenine + alpha-D-Ribose 1-phosphate (R01561, EC 2.4.2.1). Catalysed by purine-nucleoside phosphorylase: A4V02_09270; purine-nucleoside/S-methyl-5'-thioadenosine phosphorylase / adenosine deaminase: A4V02_07975.
  Xanthine => Xanthosine 5'-phosphate. Xanthosine 5'-phosphate + Diphosphate <=> Xanthine + 5-Phospho-alpha-D-ribose 1-diphosphate (R02142, EC 2.4.2.8). Catalysed by hypoxanthine phosphoribosyltransferase: A4V02_07670.
  Xanthosine 5'-phosphate => Xanthosine. Xanthosine 5'-phosphate + H2O <=> Xanthosine + Orthophosphate (R02719, EC 3.1.3.5). Catalysed by 5'/3'-nucleotidase: A4V02_04845; 5'-nucleotidase / UDP-sugar diphosphatase: A4V02_01410.
  Xanthosine <=> Xanthine. Xanthosine + Orthophosphate <=> Xanthine + alpha-D-Ribose 1-phosphate (R02297, EC 2.4.2.1). Catalysed by purine-nucleoside phosphorylase: A4V02_09270.
  ATP => dATP. ATP + Formate <=> dATP + CO2 + H2O (R11634, EC 1.1.98.6). Catalysed by ribonucleoside-triphosphate reductase (formate): A4V02_03155.
  GTP => dGTP. GTP + Formate <=> dGTP + CO2 + H2O (R11633, EC 1.1.98.6). Catalysed by ribonucleoside-triphosphate reductase (formate): A4V02_03155.
  UTP => UMP. UTP + H2O <=> UMP + Diphosphate (R00662, EC 3.6.1.-). Catalysed by nucleoside triphosphate pyrophosphatase: A4V02_09060.
  UTP => dUTP. UTP + Formate <=> dUTP + CO2 + H2O (R11635, EC 1.1.98.6). Catalysed by ribonucleoside-triphosphate reductase (formate): A4V02_03155.
  CTP => CMP. CTP + H2O <=> CMP + Diphosphate (R00515, EC 3.6.1.-). Catalysed by nucleoside triphosphate pyrophosphatase: A4V02_09060.
  CTP => dCTP. CTP + Formate <=> dCTP + CO2 + H2O (R11636, EC 1.1.98.6). Catalysed by ribonucleoside-triphosphate reductase (formate): A4V02_03155.
  XTP => Xanthosine 5'-phosphate. XTP + H2O <=> Xanthosine 5'-phosphate + Diphosphate (R02720, EC 3.6.1.66). Catalysed by XTP/dITP diphosphohydrolase: A4V02_12005.
  dIDP <=> dITP. ATP + dIDP <=> ADP + dITP (R03530, EC 2.7.4.6). Catalysed by nucleoside-diphosphate kinase: A4V02_10245.
  dITP => 2'-Deoxyinosine 5'-phosphate. dITP + H2O <=> 2'-Deoxyinosine 5'-phosphate + Diphosphate (R03531, EC 3.6.1.66). Catalysed by XTP/dITP diphosphohydrolase: A4V02_12005.
  2'-Deoxyinosine 5'-phosphate => Deoxyinosine. 2'-Deoxyinosine 5'-phosphate + H2O <=> Deoxyinosine + Orthophosphate (R12958, EC 3.1.3.5). Catalysed by 5'/3'-nucleotidase: A4V02_04845; 5'-nucleotidase / UDP-sugar diphosphatase: A4V02_01410.
  Deoxyinosine <=> Hypoxanthine. Deoxyinosine + Orthophosphate <=> Hypoxanthine + 2-Deoxy-D-ribose 1-phosphate (R02748, EC 2.4.2.1). Catalysed by purine-nucleoside phosphorylase: A4V02_09270.
  IDP <=> ITP. ATP + IDP <=> ADP + ITP (R00722, EC 2.7.4.6). Catalysed by nucleoside-diphosphate kinase: A4V02_10245.
  dAMP <=> dADP. ATP + dAMP <=> ADP + dADP (R01547, EC 2.7.4.3). Catalysed by adenylate kinase: A4V02_07675.
  dAMP => Deoxyadenosine. dAMP + H2O <=> Deoxyadenosine + Orthophosphate (R02088, EC 3.1.3.5). Catalysed by 5'/3'-nucleotidase: A4V02_04845; 5'-nucleotidase / UDP-sugar diphosphatase: A4V02_01410.
  Deoxyadenosine <=> Adenine. Deoxyadenosine + Orthophosphate <=> Adenine + 2-Deoxy-D-ribose 1-phosphate (R02557, EC 2.4.2.1). Catalysed by purine-nucleoside phosphorylase: A4V02_09270.

Modules complete in this genome
  Adenine ribonucleotide biosynthesis, IMP => ADP,ATP (M00049)
  Guanine ribonucleotide biosynthesis, IMP => GDP,GTP (M00050)
  Pyrimidine ribonucleotide biosynthesis, UMP => UDP/UTP,CDP/CTP (M00052)
